A KEGG organism pathway
Organism: Bifidobacterium animalis subsp. lactis V9 (Prokaryotes > Bacteria > Actinomycetota > Bifidobacterium)
The steps and any description are KEGG's general ones. This genome's genes are matched to them by orthology.

[Reactions]
  Dhurrin => (S)-4-Hydroxymandelonitrile. Dhurrin + H2O <=> (S)-4-Hydroxymandelonitrile + beta-D-Glucose (R10035, EC 3.2.1.21). Catalysed by beta-glucosidase: BalV_0047, BalV_1499; beta-glucosidase: BalV_0147.
  Prunasin => Mandelonitrile. Prunasin + H2O <=> Mandelonitrile + D-Glucose (R02558, EC 3.2.1.21). Catalysed by beta-glucosidase: BalV_0047, BalV_1499; beta-glucosidase: BalV_0147.
  Amygdalin => Prunasin. Prunasin + D-Glucose <=> Amygdalin + H2O (R02985, EC 3.2.1.21). Catalysed by beta-glucosidase: BalV_0047, BalV_1499; beta-glucosidase: BalV_0147.
  Lotaustralin => (2R)-2-Hydroxy-2-methylbutanenitrile. Lotaustralin + H2O <=> (2R)-2-Hydroxy-2-methylbutanenitrile + beta-D-Glucose (R10039, EC 3.2.1.21). Catalysed by beta-glucosidase: BalV_0047, BalV_1499; beta-glucosidase: BalV_0147.
  Linamarin => Acetone cyanohydrin. Linamarin + H2O <=> Acetone cyanohydrin + beta-D-Glucose (R10040, EC 3.2.1.21). Catalysed by beta-glucosidase: BalV_0047, BalV_1499; beta-glucosidase: BalV_0147.

This pathway is Cyanoamino acid metabolism - Bifidobacterium animalis subsp. lactis V9.
KEGG pathway blv00460
Class: Metabolism > Metabolism of other amino acids
